Model Exported from COBRA Toolbox (emilpaulitz/PCM): MetaCyc:gluconeogenesis I
Organism: Arabidopsis thaliana
12 reactions and 30 genes.

reaction | equation | compartment | EC | gene rule | PMID
R00216: (S)-Malate:NADP+ oxidoreductase(oxaloacetate-decarboxylating) | NADP+ + Malate -> NADPH + CO2, carbon dioxide + Pyruvate | chloroplast | 1.1.1.40 | LOC117857444 or lcl_NC_048267.1_prot_XP_034596642.1_3448 | -
R00199: ATP:pyruvate,water phosphotransferase | H2O, water + Adenosine 5-triphosphate + Pyruvate -> Orthophosphate + Adenosine 5-monophosphate + Phosphoenolpyruvate + 2 H+, proton | chloroplast | 2.7.9.2 | GRMZM2G412611_T01.CDS | -
R00658: 2-phospho-D-glycerate hydro-lyase (phosphoenolpyruvate-forming) | 2-Phosphoglycerate <-> H2O, water + Phosphoenolpyruvate | chloroplast | 4.2.1.11 | LOC117841984 or lcl_NC_048264.1_prot_XP_034578204.1_2250 | -
R00762: D-Fructose-1,6-bisphosphate 1-phosphohydrolase | H2O, water + Fructose 1,6-bisphosphate -> Orthophosphate + 2 H+, proton + D-Fructose 6-phosphate | chloroplast | 3.1.3.11 | LOC117838929 or LOC117852288 or lcl_NC_048271.1_prot_XP_034575026.1_5179 | -
R00342: (S)-malate:NAD+ oxidoreductase | NAD+ + Malate <-> NADH + Oxaloacetate + H+, proton | chloroplast | 1.1.1.37 | LOC117842850 or LOC117848209 or LOC117860179 | -
R01061: D-glyceraldehyde-3-phosphate:NAD+ oxidoreductase (phosphorylating) | NAD+ + Orthophosphate + Glyceraldehyde 3-phosphate <-> NADH + H+, proton + 3-Phospho-D-glyceroyl phosphate | chloroplast | 1.2.1.12, 1.2.1.59 | lcl_NC_048263.1_prot_XP_034605698.1_812 | -
R01068: D-fructose-1,6-bisphosphate D-glyceraldehyde-3-phosphate-lyase (glycerone-phosphate-forming) | Fructose 1,6-bisphosphate <-> 4 H+, proton + Dihydroxyacetone phosphate + Glyceraldehyde 3-phosphate | chloroplast | 4.1.2.13 | LOC117833916 or LOC117854880 or LOC117863190 or lcl_NC_048267.1_prot_XP_034593033.1_914 or lcl_NC_048269.1_prot_XP_034602696.1_3466 or lcl_NC_048270.1_prot_XP_034569399.1_565 | -
R01015: D-glyceraldehyde-3-phosphate aldose-ketose-isomerase | Glyceraldehyde 3-phosphate <-> Dihydroxyacetone phosphate | chloroplast | 5.3.1.1 | LOC117845549 | -
R01512: ATP:3-phospho-D-glycerate 1-phosphotransferase | Adenosine 5-triphosphate + 3-Phosphoglycerate <-> Adenosine 5-diphosphate + 3-Phospho-D-glyceroyl phosphate | chloroplast | 2.7.2.3 | LOC117849467 or LOC117858211 or lcl_NC_048263.1_prot_XP_034581096.1_837 or lcl_NC_048263.1_prot_XP_034581102.1_838 or lcl_NC_048265.1_prot_XP_034586922.1_2161 or lcl_NC_048266.1_prot_XP_034589167.1_2933 or lcl_NC_048267.1_prot_XP_034597127.1_4003 or lcl_NC_048267.1_prot_XP_034597128.1_4004 | -
R02740: alpha-D-Glucose 6-phosphate ketol-isomerase | alpha-D-Glucose 6-phosphate <-> D-Fructose 6-phosphate | chloroplast | 5.3.1.9 | LOC117843611 or lcl_NC_048264.1_prot_XP_034580152.1_2732 | -
R01518: D-phosphoglycerate 2,3-phosphomutase | 2-Phosphoglycerate <-> 3-Phosphoglycerate | chloroplast | 5.4.2.11, 5.4.2.12 | lcl_NC_048263.1_prot_XP_034574356.1_3755 | -
R00214: (S)-malate:NAD+ oxidoreductase (decarboxylating) | NAD+ + Malate -> NADH + CO2, carbon dioxide + Pyruvate | chloroplast | 1.1.1.38, 1.1.1.39 | - | -

Genes: LOC117857444, lcl_NC_048267.1_prot_XP_034596642.1_3448, LOC117842850, LOC117848209, LOC117860179, LOC117841984, lcl_NC_048264.1_prot_XP_034578204.1_2250, LOC117838929, LOC117852288, lcl_NC_048271.1_prot_XP_034575026.1_5179, LOC117845549, lcl_NC_048263.1_prot_XP_034605698.1_812, LOC117833916, LOC117854880, LOC117863190, lcl_NC_048267.1_prot_XP_034593033.1_914, lcl_NC_048269.1_prot_XP_034602696.1_3466, lcl_NC_048270.1_prot_XP_034569399.1_565, LOC117849467, LOC117858211, lcl_NC_048263.1_prot_XP_034581096.1_837, lcl_NC_048263.1_prot_XP_034581102.1_838, lcl_NC_048265.1_prot_XP_034586922.1_2161, lcl_NC_048266.1_prot_XP_034589167.1_2933, lcl_NC_048267.1_prot_XP_034597127.1_4003, lcl_NC_048267.1_prot_XP_034597128.1_4004, lcl_NC_048263.1_prot_XP_034574356.1_3755, LOC117843611, lcl_NC_048264.1_prot_XP_034580152.1_2732, GRMZM2G412611_T01.CDS